A KEGG organism pathway
Organism: Lacimicrobium alkaliphilum (Prokaryotes > Bacteria > other Gammaproteobacteria > Lacimicrobium) (part 5 of 8)
Derived from the reference map by orthology, which does not show that the pathway is active here.

Reaction sequence 71 (genes listed for only part of it)
(5) Inosine <=> Hypoxanthine. Inosine + Orthophosphate <=> Hypoxanthine + alpha-D-Ribose 1-phosphate (R01863, EC 2.4.2.1). Catalysed by purine-nucleoside/S-methyl-5'-thioadenosine phosphorylase / adenosine deaminase: AT746_13385.
(6) Hypoxanthine <=> Xanthine. Reaction R01768 or R01769. No gene is listed for this step.
(7) Xanthine <=> Urate. Reaction R02103 or R02107. No gene is listed for this step.

Reaction sequence 72
(1) Chorismate <=> Prephenate (R01715, EC 5.4.99.5). Catalysed by chorismate mutase / prephenate dehydrogenase: tyrA (AT746_05645).
(2) Prephenate <=> 3-(4-Hydroxyphenyl)pyruvate. Prephenate + NAD+ <=> 3-(4-Hydroxyphenyl)pyruvate + CO2 + NADH + H+ (R01728, EC 1.3.1.12). Catalysed by chorismate mutase / prephenate dehydrogenase: tyrA.
(3) 3-(4-Hydroxyphenyl)pyruvate <=> L-Tyrosine. Reaction R00734 (AT746_10805, AT746_12370), as in step 1 of reaction sequence 67.

Reaction sequence 73 (genes listed for only part of it)
(1) L-Methionine <=> S-Adenosyl-L-methionine. Orthophosphate + Diphosphate + S-Adenosyl-L-methionine <=> ATP + L-Methionine + H2O (R00177, EC 2.5.1.6). Catalysed by S-adenosylmethionine synthetase: AT746_15745.
(2) S-Adenosyl-L-methionine <=> S-Adenosyl-L-homocysteine. S-Adenosyl-L-methionine + DNA cytosine <=> S-Adenosyl-L-homocysteine + 5-Methylcytosine in DNA (R04858, EC 2.1.1.37). Catalysed by DNA (cytosine-5)-methyltransferase 1: AT746_02025.
(3) S-Adenosyl-L-homocysteine <=> L-Homocysteine. S-Adenosyl-L-homocysteine + H2O <=> Adenosine + L-Homocysteine (R00192, EC 3.13.2.1). Catalysed by adenosylhomocysteinase: AT746_03085.
(4) L-Serine + L-Homocysteine <=> L-Cystathionine. Reaction R01290. No gene is listed for this step.

Reaction sequence 74 (genes listed for only part of it)
(1) D-Ribulose 5-phosphate <=> D-Arabinose 5-phosphate. D-Arabinose 5-phosphate <=> D-Ribulose 5-phosphate (R01530, EC 5.3.1.13). Catalysed by arabinose-5-phosphate isomerase: AT746_12765.
(2) D-Arabinose 5-phosphate <=> 3-Deoxy-D-manno-octulosonate 8-phosphate. Reaction R03254. No gene is listed for this step.
(3) 3-Deoxy-D-manno-octulosonate 8-phosphate <=> 3-Deoxy-D-manno-octulosonate. 3-Deoxy-D-manno-octulosonate 8-phosphate + H2O <=> 3-Deoxy-D-manno-octulosonate + Orthophosphate (R03350, EC 3.1.3.45). Catalysed by 3-deoxy-D-manno-octulosonate 8-phosphate phosphatase (KDO 8-P phosphatase): AT746_03265.
(4) 3-Deoxy-D-manno-octulosonate <=> CMP-3-deoxy-D-manno-octulosonate. CTP + 3-Deoxy-D-manno-octulosonate <=> Diphosphate + CMP-3-deoxy-D-manno-octulosonate (R03351, EC 2.7.7.38). Catalysed by 3-deoxy-manno-octulosonate cytidylyltransferase (CMP-KDO synthetase): AT746_11455.

Reaction sequence 75 (genes listed for only part of it)
(1) Tetrahydrofolate <=> 5,10-Methylenetetrahydrofolate. 5,10-Methylenetetrahydrofolate + Glycine + H2O <=> Tetrahydrofolate + L-Serine (R00945, EC 2.1.2.1). Catalysed by glycine hydroxymethyltransferase: glyA (AT746_13775).
(2) 5,10-Methylenetetrahydrofolate <=> 5,10-Methenyltetrahydrofolate. 5,10-Methylenetetrahydrofolate + NADP+ <=> 5,10-Methenyltetrahydrofolate + NADPH (R01220, EC 1.5.1.5). Catalysed by methylenetetrahydrofolate dehydrogenase (NADP+) / methenyltetrahydrofolate cyclohydrolase: AT746_05690.
(3) 5,10-Methenyltetrahydrofolate <=> 10-Formyltetrahydrofolate. 5,10-Methenyltetrahydrofolate + H2O <=> 10-Formyltetrahydrofolate + H+ (R01655, EC 3.5.4.9). Catalysed by methylenetetrahydrofolate dehydrogenase (NADP+) / methenyltetrahydrofolate cyclohydrolase: AT746_05690.
(4) 10-Formyltetrahydrofolate <=> Tetrahydrofolate. Reaction R00943. No gene is listed for this step.

Reaction sequence 76 (genes listed for only part of it)
(1) Glycine + Lipoylprotein <=> [Protein]-S8-aminomethyldihydrolipoyllysine + CO2. Reaction R03425. No gene is listed for this step.
(2) [Protein]-S8-aminomethyldihydrolipoyllysine + Tetrahydrofolate <=> Dihydrolipoylprotein + 5,10-Methylenetetrahydrofolate + Ammonia (R04125, EC 2.1.2.10). Catalysed by glycine cleavage system T protein (aminomethyltransferase): gcvT (AT746_04205).
(3) Dihydrolipoylprotein <=> Lipoylprotein. Dihydrolipoylprotein + NAD+ <=> Lipoylprotein + NADH + H+ (R03815, EC 1.8.1.4). Catalysed by dihydrolipoyl dehydrogenase: AT746_16075.
(4) From the substrate of step 2: Glycine + Tetrahydrofolate <=> Ammonia + 5,10-Methylenetetrahydrofolate. Glycine + Tetrahydrofolate + NAD+ <=> 5,10-Methylenetetrahydrofolate + Ammonia + CO2 + NADH + H+ (R01221, EC 1.4.1.27). Catalysed by dihydrolipoyl dehydrogenase: AT746_16075; glycine cleavage system T protein (aminomethyltransferase): gcvT; glycine cleavage system H protein: AT746_04210.

Reaction sequence 77 (genes listed for only part of it)
(1) D-Glucose 1-phosphate <=> dTDP-glucose. dTTP + D-Glucose 1-phosphate <=> Diphosphate + dTDP-glucose (R02328, EC 2.7.7.24). Catalysed by glucose-1-phosphate thymidylyltransferase: AT746_12800, AT746_14045.
(2) dTDP-glucose <=> dTDP-4-oxo-6-deoxy-D-glucose. dTDP-glucose <=> dTDP-4-oxo-6-deoxy-D-glucose + H2O (R06513, EC 4.2.1.46). Catalysed by dTDP-glucose 4,6-dehydratase: AT746_12795, AT746_14030.
(3) dTDP-4-oxo-6-deoxy-D-glucose <=> dTDP-4-dehydro-beta-L-rhamnose (R06514, EC 5.1.3.13). Catalysed by dTDP-4-dehydrorhamnose 3,5-epimerase: AT746_14040.
(4) dTDP-4-dehydro-beta-L-rhamnose <=> dTDP-L-rhamnose. Reaction R02777. No gene is listed for this step.

Reaction sequence 78 (genes listed for only part of it)
(1) 5-(2-Hydroxyethyl)-4-methylthiazole <=> 4-Methyl-5-(2-phosphooxyethyl)thiazole. Reaction R04448. No gene is listed for this step.
(2) New starting compound: 4-Amino-5-hydroxymethyl-2-methylpyrimidine <=> 4-Amino-2-methyl-5-(phosphooxymethyl)pyrimidine. ATP + 4-Amino-5-hydroxymethyl-2-methylpyrimidine <=> ADP + 4-Amino-2-methyl-5-(phosphooxymethyl)pyrimidine (R03471, EC 2.7.1.49). Catalysed by hydroxymethylpyrimidine kinase / phosphomethylpyrimidine kinase / thiamine-phosphate diphosphorylase: AT746_14820.
(3) 4-Amino-2-methyl-5-(phosphooxymethyl)pyrimidine <=> 4-Amino-5-hydroxymethyl-2-methylpyrimidine diphosphate. Reaction R04509 (AT746_14820), as in step 7 of reaction sequence 13.
(4) 4-Amino-5-hydroxymethyl-2-methylpyrimidine diphosphate + 4-Methyl-5-(2-phosphooxyethyl)thiazole <=> Thiamin monophosphate. 4-Amino-5-hydroxymethyl-2-methylpyrimidine diphosphate + 4-Methyl-5-(2-phosphooxyethyl)thiazole <=> Diphosphate + Thiamin monophosphate (R03223, EC 2.5.1.3). Catalysed by hydroxymethylpyrimidine kinase / phosphomethylpyrimidine kinase / thiamine-phosphate diphosphorylase: AT746_14820.

Reaction sequence 79 (genes listed for only part of it)
(1) UDP-N-acetyl-alpha-D-glucosamine <=> UDP-2-acetamido-2,6-dideoxy-beta-L-arabino-hexos-4-ulose. UDP-N-acetyl-alpha-D-glucosamine <=> UDP-2-acetamido-2,6-dideoxy-beta-L-arabino-hexos-4-ulose + H2O (R09697, EC 4.2.1.115). Catalysed by UDP-N-acetylglucosamine 4,6-dehydratase: AT746_12925.
(2) UDP-2-acetamido-2,6-dideoxy-beta-L-arabino-hexos-4-ulose <=> UDP-4-amino-4,6-dideoxy-N-acetyl-beta-L-altrosamine. Reaction R09825. No gene is listed for this step.
(3) UDP-4-amino-4,6-dideoxy-N-acetyl-beta-L-altrosamine <=> UDP-2,4-bis(acetamido)-2,4,6-trideoxy-beta-L-altropyranose. UDP-4-amino-4,6-dideoxy-N-acetyl-beta-L-altrosamine + Acetyl-CoA <=> UDP-2,4-bis(acetamido)-2,4,6-trideoxy-beta-L-altropyranose + CoA (R09842, EC 2.3.1.202). Catalysed by UDP-4-amino-4,6-dideoxy-N-acetyl-beta-L-altrosamine N-acetyltransferase: AT746_12890.
(4) UDP-2,4-bis(acetamido)-2,4,6-trideoxy-beta-L-altropyranose <=> 2,4-Bis(acetamido)-2,4,6-trideoxy-beta-L-altropyranose. Reaction R09834. No gene is listed for this step.
(5) 2,4-Bis(acetamido)-2,4,6-trideoxy-beta-L-altropyranose <=> Pseudaminic acid. Reaction R09841. No gene is listed for this step.
(6) Pseudaminic acid <=> CMP-pseudaminic acid. Pseudaminic acid + CTP <=> CMP-pseudaminic acid + Diphosphate (R09843, EC 2.7.7.81). Catalysed by pseudaminic acid cytidylyltransferase: AT746_12915.

Reaction sequence 80 (genes listed for only part of it)
(1) Dimethylallyl diphosphate + Isopentenyl diphosphate <=> Geranyl diphosphate. Dimethylallyl diphosphate + Isopentenyl diphosphate <=> Diphosphate + Geranyl diphosphate (R01658, EC 2.5.1.1). Catalysed by farnesyl diphosphate synthase: AT746_16155.
(2) Geranyl diphosphate + Isopentenyl diphosphate <=> trans,trans-Farnesyl diphosphate. Geranyl diphosphate + Isopentenyl diphosphate <=> Diphosphate + trans,trans-Farnesyl diphosphate (R02003, EC 2.5.1.10). Catalysed by farnesyl diphosphate synthase: AT746_16155.
(3) trans,trans-Farnesyl diphosphate + Isopentenyl diphosphate <=> Geranylgeranyl diphosphate. Reaction R02061. No gene is listed for this step.

Reaction sequence 81 (genes listed for only part of it)
(1) L-Arginine <=> Agmatine. L-Arginine <=> Agmatine + CO2 (R00566, EC 4.1.1.19). Catalysed by arginine decarboxylase: AT746_19395.
(2) Agmatine <=> Putrescine. Agmatine + H2O <=> Putrescine + Urea (R01157, EC 3.5.3.11). Catalysed by agmatinase: AT746_07220, AT746_19390.
(3) New starting compound: S-Adenosyl-L-methionine <=> S-Adenosylmethioninamine. Reaction R00178. No gene is listed for this step.
(4) S-Adenosylmethioninamine + Putrescine <=> Spermidine. Reaction R01920. No gene is listed for this step.

Reaction sequence 82 (genes listed for only part of it)
(1) Triacylglycerol <=> 1,2-Diacyl-sn-glycerol. Triacylglycerol + H2O <=> 1,2-Diacyl-sn-glycerol + Fatty acid (R02250, EC 3.1.1.3). Catalysed by TAG lipase / steryl ester hydrolase / phospholipase A2 / LPA acyltransferase: AT746_06250.
(2) 1,2-Diacyl-sn-glycerol <=> 1-Acylglycerol. 1,2-Diacyl-sn-glycerol + H2O <=> 1-Acylglycerol + Fatty acid (R02687, EC 3.1.1.3). Catalysed by TAG lipase / steryl ester hydrolase / phospholipase A2 / LPA acyltransferase: AT746_06250.
(3) 1-Acylglycerol <=> Glycerol. Reaction R01351. No gene is listed for this step.

Reaction sequence 83 (genes listed for only part of it)
(1) D-Galactose <=> alpha-D-Galactose (R10619, EC 5.1.3.3). Catalysed by aldose 1-epimerase: AT746_16880, AT746_17695.
(2) alpha-D-Galactose <=> alpha-D-Galactose 1-phosphate. Reaction R01092. No gene is listed for this step.
(3) alpha-D-Galactose 1-phosphate + UDP-glucose <=> UDP-alpha-D-galactose + D-Glucose 1-phosphate. Reaction R00955. No gene is listed for this step.
(4) UDP-alpha-D-galactose <=> UDP-glucose. UDP-glucose <=> UDP-alpha-D-galactose (R00291, EC 5.1.3.2). Catalysed by UDP-glucose 4-epimerase: AT746_12745.

Reaction sequence 84
(1) Starch <=> D-Glucose 1-phosphate. Starch + Orthophosphate <=> Amylose + D-Glucose 1-phosphate (R02111, EC 2.4.1.1). Catalysed by glycogen phosphorylase: AT746_10405; 4-alpha-glucanotransferase: AT746_08010.
(2) D-Glucose 1-phosphate <=> D-Glucose 6-phosphate (R08639, EC 5.4.2.2). Catalysed by phosphoglucomutase: AT746_10410.

Reaction sequence 85 (genes listed for only part of it)
(1) GMP <=> Guanosine. GMP + H2O <=> Guanosine + Orthophosphate (R01227, EC 3.1.3.5, 3.1.3.-). Catalysed by 5'-nucleotidase / UDP-sugar diphosphatase: ushA; GMP/IMP 5'-nucleotidase: AT746_18510.
(2) Guanosine <=> Guanine. Guanosine + Orthophosphate <=> Guanine + alpha-D-Ribose 1-phosphate (R02147, EC 2.4.2.1). Catalysed by purine-nucleoside/S-methyl-5'-thioadenosine phosphorylase / adenosine deaminase: AT746_13385.
(3) Guanine <=> Xanthine. Reaction R01676. No gene is listed for this step.
(4) Xanthine <=> Urate. Reaction R02103 or R02107. No gene is listed for this step.

Reaction sequence 86 (genes listed for only part of it)
(1) 1,6-Anhydro-N-acetyl-beta-muramate <=> N-Acetylmuramic acid 6-phosphate. ATP + 1,6-Anhydro-N-acetyl-beta-muramate + H2O <=> ADP + N-Acetylmuramic acid 6-phosphate (R12755, EC 2.7.1.170). Catalysed by anhydro-N-acetylmuramic acid kinase: AT746_17015.
(2) N-Acetylmuramic acid 6-phosphate <=> N-Acetylmuramate. N-Acetylmuramic acid 6-phosphate + H2O <=> N-Acetylmuramate + Orthophosphate (R11785, EC 3.1.3.105). Catalysed by N-acetyl-D-muramate 6-phosphate phosphatase: AT746_09950.
(3) N-Acetylmuramate <=> N-Acetylmuramic acid alpha-1-phosphate. Reaction R11024. No gene is listed for this step.
(4) N-Acetylmuramic acid alpha-1-phosphate <=> UDP-N-acetylmuramate. Reaction R11025. No gene is listed for this step.

Reaction sequence 87 (genes listed for only part of it)
(1) D-Mannose <=> D-Mannose 6-phosphate. Reaction R01326. No gene is listed for this step.
(2) D-Mannose 6-phosphate <=> D-Mannose 1-phosphate (R01818, EC 5.4.2.8). Catalysed by phosphomannomutase: AT746_05260.
(3) D-Mannose 1-phosphate <=> GDP-mannose. GTP + D-Mannose 1-phosphate <=> Diphosphate + GDP-mannose (R00885, EC 2.7.7.13). Catalysed by mannose-1-phosphate guanylyltransferase: cpsB (AT746_05265).

Further reactions
  3-Oxopropanoate <=> 3-Hydroxypropanoate. 3-Hydroxypropanoate + NADP+ <=> 3-Oxopropanoate + NADPH + H+ (R09289, EC 1.1.1.-). Catalysed by 3-hydroxypropanoate dehydrogenase: AT746_01390.
  3-Hydroxypropionyl-CoA <=> Propenoyl-CoA. 3-Hydroxypropionyl-CoA <=> Propenoyl-CoA + H2O (R03045, EC 4.2.1.17). Catalysed by 3-hydroxyacyl-CoA dehydrogenase / enoyl-CoA hydratase / 3-hydroxybutyryl-CoA epimerase: fadJ; 3-hydroxyacyl-CoA dehydrogenase / enoyl-CoA hydratase / 3-hydroxybutyryl-CoA epimerase / enoyl-CoA isomerase: fadB.
  7,9,12-Octaketide intermediate 3 <=> Octaketide bicyclic intermediate. 7,9,12-Octaketide intermediate 3 <=> Octaketide bicyclic intermediate + H2O (R09305, EC 4.-.-.-). Catalysed by cyclase: AT746_04175.
  3-Oxo-OPC8-CoA <=> OPC6-CoA. OPC6-CoA + Acetyl-CoA <=> CoA + 3-Oxo-OPC8-CoA (R07891, EC 2.3.1.16). Catalysed by acetyl-CoA acyltransferase: AT746_06295, fadA.
  3-Oxo-OPC6-CoA <=> OPC4-CoA. OPC4-CoA + Acetyl-CoA <=> CoA + 3-Oxo-OPC6-CoA (R07895, EC 2.3.1.16). Catalysed by acetyl-CoA acyltransferase: AT746_06295, fadA.
  3-Oxo-OPC4-CoA <=> (+)-7-Isojasmonic acid CoA. (+)-7-Isojasmonic acid CoA + Acetyl-CoA <=> CoA + 3-Oxo-OPC4-CoA (R07899, EC 2.3.1.16). Catalysed by acetyl-CoA acyltransferase: AT746_06295, fadA.
  2-Oxoglutarate <=> L-Glutamate. L-Glutamate + NADP+ + H2O <=> 2-Oxoglutarate + Ammonia + NADPH + H+ (R00248, EC 1.4.1.13, 1.4.1.4). Catalysed by glutamate dehydrogenase (NADP+): AT746_00650; glutamate synthase (NADPH) large chain: gltB (AT746_03155); glutamate synthase (NADPH) small chain: AT746_03150.
  D-Erythrose 4-phosphate + Glycerone phosphate <=> Sedoheptulose 1,7-bisphosphate. Sedoheptulose 1,7-bisphosphate <=> Glycerone phosphate + D-Erythrose 4-phosphate (R01829, EC 4.1.2.13). Catalysed by fructose-bisphosphate aldolase, class I: AT746_15725.
  5'-Methylthioadenosine <=> 5-Methylthio-D-ribose. 5'-Methylthioadenosine + H2O <=> Adenine + 5-Methylthio-D-ribose (R01401, EC 3.2.2.9). Catalysed by adenosylhomocysteine nucleosidase: AT746_03105.
  5'-Methylthioadenosine <=> S-Methyl-5-thio-D-ribose 1-phosphate. 5'-Methylthioadenosine + Orthophosphate <=> Adenine + S-Methyl-5-thio-D-ribose 1-phosphate (R01402, EC 2.4.2.28). Catalysed by purine-nucleoside/S-methyl-5'-thioadenosine phosphorylase / adenosine deaminase: AT746_13385.
  (S)-3-Hydroxy-3-methylglutaryl-CoA <=> (R)-Mevalonate. (R)-Mevalonate + CoA + 2 NADP+ <=> (S)-3-Hydroxy-3-methylglutaryl-CoA + 2 NADPH + 2 H+ (R02082, EC 1.1.1.34). Catalysed by hydroxymethylglutaryl-CoA reductase (NADPH): AT746_06285, AT746_15995.
  trans-Anhydromevalonate 5-phosphate <=> Isopentenyl phosphate. trans-Anhydromevalonate 5-phosphate <=> Isopentenyl phosphate + CO2 (R12895, EC 4.1.1.126). Catalysed by flavin prenyltransferase: AT746_00705.
  5-Aminopentanoate <=> 5-Oxopentanoate. 5-Aminopentanoate + 2-Oxoglutarate <=> 5-Oxopentanoate + L-Glutamate (R02274, EC 2.6.1.48). Catalysed by 4-aminobutyrate aminotransferase / (S)-3-amino-2-methylpropionate transaminase / 5-aminovalerate transaminase: AT746_00700.
  5-Oxopentanoate <=> Glutarate. 5-Oxopentanoate + NAD+ + H2O <=> Glutarate + NADH + H+ (R02401, EC 1.2.1.20). Catalysed by succinate-semialdehyde dehydrogenase / glutarate-semialdehyde dehydrogenase: gabD.
  (S)-2-Hydroxyglutarate <=> 2-Oxoglutarate. (S)-2-Hydroxyglutarate + Quinone <=> 2-Oxoglutarate + Hydroquinone (R12217, EC 1.1.5.13). Catalysed by (S)-2-hydroxyglutarate dehydrogenase: AT746_10025.
  Glutarate <=> Glutaryl-CoA. Glutarate + Succinyl-CoA <=> Glutaryl-CoA + Succinate (R13035, EC 2.8.3.-). Catalysed by glutaryl-CoA transferase: AT746_01745.
  L-2-Aminoadipate 6-semialdehyde <=> L-2-Aminoadipate (R13037). Catalysed by L-aminoadipate-semialdehyde dehydrogenase: AT746_01740.
  (R)-2-Hydroxyglutarate <=> 2-Oxoglutarate (R13036, EC 1.1.-.-). Catalysed by (R)-2-hydroxyglutarate dehydrogenase: AT746_10305.
  2-Phosphoglycolate <=> Glycolate. 2-Phosphoglycolate + H2O <=> Glycolate + Orthophosphate (R01334, EC 3.1.3.18). Catalysed by phosphoglycolate phosphatase: AT746_08925.
  D-Glycerate <=> 3-Phospho-D-glycerate. ATP + D-Glycerate <=> ADP + 3-Phospho-D-glycerate (R01514, EC 2.7.1.31). Catalysed by D-glycerate 3-kinase: AT746_01430.
  1,4-Dihydroxy-2-naphthoate + all-trans-Polyprenyl diphosphate <=> Demethylmenaquinol. all-trans-Polyprenyl diphosphate + 1,4-Dihydroxy-2-naphthoate <=> Demethylmenaquinol + Diphosphate + CO2 (R10757, EC 2.5.1.74). Catalysed by 1,4-dihydroxy-2-naphthoate polyprenyltransferase: AT746_09110.
  Demethylmenaquinol <=> Menaquinol. Demethylmenaquinol + S-Adenosyl-L-methionine <=> Menaquinol + S-Adenosyl-L-homocysteine (R09736, EC 2.1.1.163). Catalysed by demethylmenaquinone methyltransferase / 2-methoxy-6-polyprenyl-1,4-benzoquinol methylase: ubiE.
  D-Xylulose <=> D-Xylulose 5-phosphate. ATP + D-Xylulose <=> ADP + D-Xylulose 5-phosphate (R01639, EC 2.7.1.17). Catalysed by xylulokinase: AT746_17680.
  Cob(II)yrinate a,c diamide <=> Adenosyl cobyrinate a,c diamide. 2 ATP + 2 Cob(II)yrinate a,c diamide + [Reduced NADPH---hemoprotein reductase] <=> 2 Triphosphate + 2 Adenosyl cobyrinate a,c diamide + [Oxidized NADPH---hemoprotein reductase] (R12184, EC 2.5.1.17). Catalysed by cob(I)alamin adenosyltransferase: AT746_11385.
  Adenosyl cobyrinate hexaamide <=> Adenosyl cobinamide. ATP + Adenosyl cobyrinate hexaamide + (R)-1-Aminopropan-2-ol <=> ADP + Orthophosphate + Adenosyl cobinamide (R07302, EC 6.3.1.10). Catalysed by adenosylcobinamide-phosphate synthase: AT746_03100.
  Adenosyl cobyrinate hexaamide <=> Adenosyl cobinamide phosphate. Adenosyl cobyrinate hexaamide + D-1-Aminopropan-2-ol O-phosphate + ATP <=> Adenosyl cobinamide phosphate + ADP + Orthophosphate (R06529, EC 6.3.1.10). Catalysed by adenosylcobinamide-phosphate synthase: AT746_03100.
  5-Carboxy-2-pentenoyl-CoA <=> (3S)-3-Hydroxyadipyl-CoA. 5-Carboxy-2-pentenoyl-CoA + H2O <=> (3S)-3-Hydroxyadipyl-CoA (R06942, EC 4.2.1.17). Catalysed by 3-hydroxyacyl-CoA dehydrogenase / enoyl-CoA hydratase / 3-hydroxybutyryl-CoA epimerase: fadJ; 3-hydroxyacyl-CoA dehydrogenase / enoyl-CoA hydratase / 3-hydroxybutyryl-CoA epimerase / enoyl-CoA isomerase: fadB.
  (3S)-3-Hydroxyadipyl-CoA <=> 3-Oxoadipyl-CoA. (3S)-3-Hydroxyadipyl-CoA + NAD+ <=> 3-Oxoadipyl-CoA + NADH + H+ (R06941, EC 1.1.1.35). Catalysed by 3-hydroxyacyl-CoA dehydrogenase / enoyl-CoA hydratase / 3-hydroxybutyryl-CoA epimerase: fadJ; 3-hydroxyacyl-CoA dehydrogenase / enoyl-CoA hydratase / 3-hydroxybutyryl-CoA epimerase / enoyl-CoA isomerase: fadB.
  3-Oxoadipyl-CoA <=> Succinyl-CoA. Succinyl-CoA + Acetyl-CoA <=> CoA + 3-Oxoadipyl-CoA (R00829, EC 2.3.1.16). Catalysed by acetyl-CoA acyltransferase: AT746_06295, fadA.
  Coproporphyrin III <=> Fe-coproporphyrin III. Fe-coproporphyrin III + 2 H+ <=> Coproporphyrin III + Fe2+ (R11329, EC 4.99.1.9). Catalysed by protoporphyrin/coproporphyrin ferrochelatase: hemH.
  Oxaloacetate <=> L-Aspartate. L-Aspartate + 2-Oxoglutarate <=> Oxaloacetate + L-Glutamate (R00355, EC 2.6.1.1). Catalysed by aspartate aminotransferase: AT746_10805.
  Pyruvate <=> L-Alanine. L-Alanine + 2-Oxoglutarate <=> Pyruvate + L-Glutamate (R00258, EC 2.6.1.2). Catalysed by alanine-synthesizing transaminase: AT746_09975.
  N-Acetyl-L-citrulline <=> L-Citrulline. N-Acetyl-L-citrulline + H2O <=> Acetate + L-Citrulline (R09107, EC 3.5.1.16). Catalysed by acetylornithine deacetylase: AT746_18000.
  Anthraniloyl-CoA <=> 2-Methylquinolin-4-ol. Anthraniloyl-CoA + 2 Malonyl-CoA <=> 2-Methylquinolin-4-ol + 3 CO2 + 3 CoA (R12049, EC 2.3.1.-). Catalysed by acyl carrier protein: AT746_08965, AT746_13305.
  Indoleglycerol phosphate <=> Indole. Indoleglycerol phosphate <=> Indole + D-Glyceraldehyde 3-phosphate (R02340, EC 4.2.1.20). Catalysed by tryptophan synthase alpha chain: AT746_11085; tryptophan synthase beta chain: AT746_11080.
  Nitric oxide <=> Nitrous oxide. 2 Nitric oxide + 2 Ferrocytochrome c + 2 H+ <=> Nitrous oxide + 2 Ferricytochrome c + H2O (R00294, EC 1.7.2.5). Catalysed by nitric oxide reductase subunit B: AT746_07075.
  Acetate <=> Acetyl-CoA. ATP + Acetate + CoA <=> AMP + Diphosphate + Acetyl-CoA (R00235, EC 6.2.1.1). Catalysed by acetyl-CoA synthetase: AT746_08095.
  5,10-Methylenetetrahydrofolate <=> 5-Methyltetrahydrofolate. 5-Methyltetrahydrofolate + NAD+ <=> 5,10-Methylenetetrahydrofolate + NADH + H+ (R07168, EC 1.5.1.54). Catalysed by methylenetetrahydrofolate reductase (NADH): metF (AT746_02175).
  Thiamin monophosphate <=> Thiamine. Thiamin monophosphate + H2O <=> Thiamine + Orthophosphate (R02135, EC 3.1.3.100). Catalysed by ribosome biogenesis GTPase / thiamine phosphate phosphatase: AT746_18085.
  2-trans,6-trans-Farnesal <=> Farnesoic acid. 2-trans,6-trans-Farnesal + NAD+ + H2O <=> Farnesoic acid + NADH + H+ (R08146, EC 1.2.1.3). Catalysed by aldehyde dehydrogenase (NAD+): AT746_17175.
  3-Ureidopropionate <=> beta-Alanine. 3-Ureidopropionate + H2O <=> beta-Alanine + CO2 + Ammonia (R00905, EC 3.5.1.6). Catalysed by beta-ureidopropionase / N-carbamoyl-L-amino-acid hydrolase: AT746_14810.
  (R)-3-Ureidoisobutyrate <=> (R)-3-Amino-2-methylpropanoate. (R)-3-Ureidoisobutyrate + H2O <=> (R)-3-Amino-2-methylpropanoate + CO2 + Ammonia (R04666, EC 3.5.1.6). Catalysed by beta-ureidopropionase / N-carbamoyl-L-amino-acid hydrolase: AT746_14810.
  Starch <=> Maltodextrin. Starch + n H2O <=> (n+1) Maltodextrin (R11261, EC 3.2.1.68). Catalysed by isoamylase: AT746_08020.
  L-Threonine <=> 2-Oxobutanoate. L-Threonine <=> 2-Oxobutanoate + Ammonia (R00996, EC 4.3.1.19). Catalysed by threonine dehydratase: AT746_19335.
  (Gal)1 (GlcNAc)2 (S)1 <=> (Gal)1 (GlcNAc)1 (S)1. G13074 + H2O <=> G01391 + N-Acetyl-D-glucosamine (R07809, EC 3.2.1.52). Catalysed by hexosaminidase: AT746_02065, AT746_13860.
  (Gal)1 (GlcNAc)2 (S)2 <=> (Gal)1 (GlcNAc)1 (S)1. G13073 + H2O <=> G01391 + N-Acetyl-D-glucosamine 6-sulfate (R07810, EC 3.2.1.52). Catalysed by hexosaminidase: AT746_02065, AT746_13860.
  S-Adenosyl-L-homocysteine <=> S-Ribosyl-L-homocysteine. S-Adenosyl-L-homocysteine + H2O <=> S-Ribosyl-L-homocysteine + Adenine (R00194, EC 3.2.2.9). Catalysed by adenosylhomocysteine nucleosidase: AT746_03105.
  L-Tryptophan <=> 7-Chloro-L-tryptophan. L-Tryptophan + FADH2 + Cl- + Oxygen + H+ <=> 7-Chloro-L-tryptophan + FAD + 2 H2O (R09570, EC 1.14.19.9). Catalysed by tryptophan 7-halogenase: AT746_03955, AT746_09735, AT746_17110, AT746_17125, AT746_17575, AT746_17600, AT746_17605, AT746_17610.
  Ammonia <=> L-Glutamine. ATP + L-Glutamate + Ammonia <=> ADP + Orthophosphate + L-Glutamine (R00253, EC 6.3.1.2). Catalysed by glutamine synthetase: glnA (AT746_00850), AT746_07215, AT746_07235.
  (2R)-3-Sulfolactate <=> 3-Sulfopyruvate. (2R)-3-Sulfolactate + NAD+ <=> 3-Sulfopyruvate + NADH + H+ (R07136, EC 1.1.1.37). Catalysed by malate dehydrogenase: AT746_03715.
  3-Oxopropanoate <=> Acetyl-CoA. 3-Oxopropanoate + CoA + NAD+ <=> Acetyl-CoA + CO2 + NADH + H+ (R00705, EC 1.2.1.18, 1.2.1.27). Catalysed by malonate-semialdehyde dehydrogenase (acetylating) / methylmalonate-semialdehyde dehydrogenase: AT746_04310, AT746_10145.
  3-Oxopropanoate <=> Acetyl-CoA. 3-Oxopropanoate + CoA + NADP+ <=> Acetyl-CoA + CO2 + NADPH + H+ (R00706, EC 1.2.1.18). Catalysed by malonate-semialdehyde dehydrogenase (acetylating) / methylmalonate-semialdehyde dehydrogenase: AT746_04310, AT746_10145.
  Reduced FMN <=> FMN. Reduced FMN + NAD+ <=> FMN + NADH + H+ (R05705, EC 1.5.1.41). Catalysed by NAD(P)H-flavin reductase: fre (AT746_00785).
  L-Ribulose 5-phosphate <=> D-Xylulose 5-phosphate (R05850, EC 5.1.3.4). Catalysed by L-ribulose-5-phosphate 4-epimerase: araD (AT746_16895).
  Acetoacetate <=> (R)-3-Hydroxybutanoate. (R)-3-Hydroxybutanoate + NAD+ <=> Acetoacetate + NADH + H+ (R01361, EC 1.1.1.30). Catalysed by 3-hydroxybutyrate dehydrogenase: AT746_08660.
  4'-Dephosphorylated 1-PEtN-KDO-lipid A <=> H. pylori KDO-lipid A. 4'-Dephosphorylated 1-PEtN-KDO-lipid A + H2O <=> H. pylori KDO-lipid A + (R)-3-(Tetradecanoyloxy)hexadecanoic acid (R12204, EC 3.1.1.-). Catalysed by lipid A 3-O-deacylase: AT746_17350.
  L-Serine <=> Pyruvate. L-Serine <=> Pyruvate + Ammonia (R00220, EC 4.3.1.17, 4.3.1.19). Catalysed by L-serine dehydratase: AT746_11265; threonine dehydratase: AT746_19335.
  3-Aminopropanal <=> beta-Alanine. 3-Aminopropanal + NAD+ + H2O <=> beta-Alanine + NADH + H+ (R00904, EC 1.2.1.3). Catalysed by aldehyde dehydrogenase (NAD+): AT746_17175.
  8-Amino-7-(carboxyamino)nonanoate <=> Dethiobiotin. 8-Amino-7-(carboxyamino)nonanoate + ATP <=> Dethiobiotin + ADP + Orthophosphate (R12934, EC 6.3.3.3). Catalysed by dethiobiotin synthetase: AT746_09855.
  Decaprenol phosphate + UDP-N-acetyl-D-glucosamine <=> GlcNAc-pyrophosphoryldecaprenol. UDP-N-acetyl-D-glucosamine + Decaprenol phosphate <=> UMP + GlcNAc-pyrophosphoryldecaprenol (R12075, EC 2.7.8.35). Catalysed by UDP-GlcNAc:undecaprenyl-phosphate/decaprenyl-phosphate GlcNAc-1-phosphate transferase: AT746_14075.
  1D-myo-Inositol 3-phosphate <=> myo-Inositol. 1D-myo-Inositol 3-phosphate + H2O <=> myo-Inositol + Orthophosphate (R01187, EC 3.1.3.25). Catalysed by myo-inositol-1(or 4)-monophosphatase: AT746_04395, AT746_14530.
  N4-Acetylaminobutanal <=> 4-Acetamidobutanoate. N4-Acetylaminobutanal + NAD+ + H2O <=> 4-Acetamidobutanoate + NADH + H+ (R05050, EC 1.2.1.3). Catalysed by aldehyde dehydrogenase (NAD+): AT746_17175.
  gamma-L-Glutamylputrescine <=> gamma-Glutamyl-gamma-aminobutyraldehyde. gamma-L-Glutamylputrescine + H2O + Oxygen <=> gamma-Glutamyl-gamma-aminobutyraldehyde + Ammonia + Hydrogen peroxide (R07415, EC 1.4.3.-). Catalysed by gamma-glutamylputrescine oxidase: AT746_07165, AT746_07230.
  6-Phospho-D-gluconate <=> 2-Dehydro-3-deoxy-6-phospho-D-gluconate. 6-Phospho-D-gluconate <=> 2-Dehydro-3-deoxy-6-phospho-D-gluconate + H2O (R02036, EC 4.2.1.12). Catalysed by phosphogluconate dehydratase: AT746_07985.
  (S)-Malate <=> Pyruvate + CO2. (S)-Malate + NADP+ <=> Pyruvate + CO2 + NADPH + H+ (R00216, EC 1.1.1.40). Catalysed by malate dehydrogenase (oxaloacetate-decarboxylating)(NADP+): AT746_00670.
  (R)-2-Methylmalate <=> 2-Methylmaleate. (R)-2-Methylmalate <=> 2-Methylmaleate + H2O (R03896, EC 4.2.1.35). Catalysed by 3-isopropylmalate/(R)-2-methylmalate dehydratase small subunit: leuD (AT746_14160).
  2-Methylmaleate <=> D-erythro-3-Methylmalate. 2-Methylmaleate + H2O <=> D-erythro-3-Methylmalate (R03898, EC 4.2.1.35). Catalysed by 3-isopropylmalate/(R)-2-methylmalate dehydratase small subunit: leuD.
  D-erythro-3-Methylmalate <=> 2-Oxobutanoate. 2-Oxobutanoate + CO2 + NADH + H+ <=> D-erythro-3-Methylmalate + NAD+ (R00994, EC 1.1.1.85). Catalysed by 3-isopropylmalate dehydrogenase: AT746_14150.
  sn-Glycerol 3-phosphate <=> 1-Acyl-sn-glycerol 3-phosphate. sn-Glycerol 3-phosphate + Acyl-CoA <=> 1-Acyl-sn-glycerol 3-phosphate + CoA (R00851, EC 2.3.1.15). Catalysed by glycerol-3-phosphate O-acyltransferase: AT746_18675.
  1-Acyl-sn-glycerol 3-phosphate <=> Phosphatidate. Phosphatidate + CoA <=> 1-Acyl-sn-glycerol 3-phosphate + Acyl-CoA (R02241, EC 2.3.1.51). Catalysed by 1-acyl-sn-glycerol-3-phosphate acyltransferase: AT746_01470; TAG lipase / steryl ester hydrolase / phospholipase A2 / LPA acyltransferase: AT746_06250.
  1,2-Diacyl-sn-glycerol <=> Triacylglycerol. Triacylglycerol + CoA <=> 1,2-Diacyl-sn-glycerol + Acyl-CoA (R02251, EC 2.3.1.20). Catalysed by wax synthase / diacylglycerol O-acyltransferase: AT746_06270.
  2,5-Dioxopentanoate <=> 2-Oxoglutarate. 2,5-Dioxopentanoate + NADP+ + H2O <=> 2-Oxoglutarate + NADPH + H+ (R00264, EC 1.2.1.3). Catalysed by aldehyde dehydrogenase (NAD+): AT746_17175.
  (S)-1-Pyrroline-5-carboxylate <=> L-Proline. L-Proline + NAD+ <=> (S)-1-Pyrroline-5-carboxylate + NADH + H+ (R01248, EC 1.5.1.2). Catalysed by pyrroline-5-carboxylate reductase: AT746_15855.
  3-(Methylthio)propanoyl-CoA <=> 3-(Methylthio)acryloyl-CoA. 3-(Methylthio)propanoyl-CoA + Acceptor <=> 3-(Methylthio)acryloyl-CoA + Reduced acceptor (R11130, EC 1.3.99.41). Catalysed by 3-(methylsulfanyl)propanoyl-CoA dehydrogenase: AT746_17410.
  Phenylpyruvate <=> L-Phenylalanine. L-Phenylalanine + 2-Oxoglutarate <=> Phenylpyruvate + L-Glutamate (R00694, EC 2.6.1.1, 2.6.1.9). Catalysed by aspartate aminotransferase: AT746_10805; histidinol-phosphate aminotransferase: AT746_12370.
  alpha-D-Glucose 6-phosphate <=> D-Glucose 1-phosphate. D-Glucose 1-phosphate <=> alpha-D-Glucose 6-phosphate (R00959, EC 5.4.2.2). Catalysed by phosphoglucomutase: AT746_10410.
  alpha-Isopropylmalate <=> 2-Isopropylmaleate + H2O (R03968, EC 4.2.1.33). Catalysed by 3-isopropylmalate/(R)-2-methylmalate dehydratase small subunit: leuD.
  (2R,3S)-3-Isopropylmalate <=> 2-Isopropylmaleate + H2O (R04001, EC 4.2.1.33). Catalysed by 3-isopropylmalate/(R)-2-methylmalate dehydratase small subunit: leuD.
  (2R,3S)-3-Isopropylmalate <=> (2S)-2-Isopropyl-3-oxosuccinate. (2R,3S)-3-Isopropylmalate + NAD+ <=> (2S)-2-Isopropyl-3-oxosuccinate + NADH + H+ (R04426, EC 1.1.1.85). Catalysed by 3-isopropylmalate dehydrogenase: AT746_14150.
  Pectin <=> Pectate. Pectin + n H2O <=> n Methanol + Pectate (R02362, EC 3.1.1.11). Catalysed by pectinesterase: AT746_02815.
  N-Acetyl-D-glucosamine <=> N-Acetyl-D-glucosamine 6-phosphate. ATP + N-Acetyl-D-glucosamine <=> ADP + N-Acetyl-D-glucosamine 6-phosphate (R01201, EC 2.7.1.59). Catalysed by N-acetylglucosamine kinase: AT746_10640.

This pathway is Metabolic pathways - Lacimicrobium alkaliphilum.
KEGG pathway lal01100
